One subsystem of AGORA2 Salmonella enterica subsp enterica serovar Montevideo str 366867, a genome-scale metabolic model of Salmonella enterica subsp enterica serovar Montevideo str 366867, version 2.01: 6 reactions and 10 genes.

- D-Glucose 1-phosphate + GTP + H+ -> GDP-glucose + Diphosphate in the cytosol. GTP:alpha-D-glucose-1-phosphate guanylyltransferase, encoded by WP_000011576.1 or SEEM867_RS12475.
- CDP-3,6-dideoxy-D-glucose <-> CDP-3,6-dideoxy-D-mannose in the cytosol. CDP-3,6-dideoxy-D-glucose 2-epimerase, encoded by SEEM867_RS00150.
- ADP + D-Glucose 1-phosphate + H+ <-> ADP alpha-D-glucoside(2-) + phosphate in the cytosol. ADP:glucose-1-phosphate adenylyltransferase, encoded by WP_001092259.1.
- dTTP + D-Glucose 1-phosphate + H+ -> dTDP-glucose(2-) + Diphosphate in the cytosol. Glucose-1-Phosphate Thymidylyltransferase (EC 2.7.7.24), encoded by SEEM867_RS00165 or WP_000676077.1.
- dTDP-glucose(2-) -> dTDP-4-dehydro-6-deoxy-alpha-D-glucose(2-) + H2O in the cytosol. DTDPglucose 4, 6-Dehydratase (EC 4.2.1.46), encoded by SEEM867_RS00160 or WP_000822141.1.
- ATP + alpha-D-Ribose 5-phosphate <-> ADP + H+ + D-Ribose 1,5-bisphosphate in the cytosol. ATP:D-ribose-5-phosphate 1-phosphotransferase, encoded by WP_000068097.1 or SEEM867_RS08575.

Genes: WP_000011576.1, SEEM867_RS12475, SEEM867_RS00150, WP_001092259.1, SEEM867_RS00165, WP_000676077.1, WP_000068097.1, SEEM867_RS08575, SEEM867_RS00160, WP_000822141.1

Subsystem: Nucleotide sugar metabolism